One subsystem of AGORA 1.03 Butyricimonas synergistica DSM 23225, a genome-scale metabolic model of Butyricimonas synergistica DSM 23225: 6 reactions and 11 genes.

reaction | equation | compartment | EC | gene rule | PMID
arabinose-5-phosphate isomerase | D-ribulose 5-phosphate(2-) <=> D-Arabinose 5-phosphate | cytosol | 5.3.1.13 | g.29568.CDS.2577 | -
L-arabinitol:NADP oxidoreductase | L-arabinitol + NADP+ <=> L-arabinose + H+ + NADPH | cytosol | - | g.29568.CDS.1322 | -
L-arabinose isomerase | L-arabinose <=> L-Ribulose | cytosol | 5.3.1.4, 5.3.1.5 | g.29568.CDS.2403 | -
L-ribulose-5-phosphate 3-epimerase | L-Ribulose 5-phosphate <=> L-Xylulose 5-phosphate | cytosol | - | 1121129.3.peg.634 | -
UDPglucoseNAD+ oxidoreductase | H2O + 2 NAD+ + UDPglucose <=> 3 H+ + 2 NADH + UDP-D-glucuronate | cytosol | - | g.29568.CDS.679 or g.29568.CDS.1948 or g.29568.CDS.1832 or g.29568.CDS.2473 or g.29568.CDS.1265 or g.29568.CDS.17 | -
xylose isomerase | aldehydo-D-xylose <=> D-xylulose | cytosol | 5.3.1.5 | g.29568.CDS.315 | -

Genes: g.29568.CDS.2577, g.29568.CDS.1322, g.29568.CDS.2403, 1121129.3.peg.634, g.29568.CDS.679, g.29568.CDS.1948, g.29568.CDS.1832, g.29568.CDS.2473, g.29568.CDS.1265, g.29568.CDS.17, g.29568.CDS.315

Subsystem: Pentose and glucuronate interconversions